One subsystem of AGORA2 Acinetobacter baumannii NIPH 60, a genome-scale metabolic model of Acinetobacter baumannii NIPH 60, version 2.01: 18 reactions and 26 genes.

1. 3-deoxy-D-arabino-heptulosonate 7-phosphate synthetase, EC 4.1.2.15
   D-Erythrose 4-phosphate + Water + Phosphoenolpyruvate → 2-Dehydro-3-deoxy-D-arabino-heptonate 7-phosphate + hydrogenphosphate  (cytosol)
   Genes: unknown gene and (F961_RS13930 or F961_RS12720) and unknown gene
   MetaNetX MNXR1486

2. 3-dehydroquinate synthase, EC 4.2.3.4
   2-Dehydro-3-deoxy-D-arabino-heptonate 7-phosphate → 3-Dehydroquinate + hydrogenphosphate  (cytosol)
   Genes: F961_RS07340
   MetaNetX MNXR1594

3. 3-dehydroquinate dehydratase, irreversible, EC 4.2.1.10
   3-Dehydroquinate → 3-Dehydroshikimate + Water  (cytosol)
   Genes: F961_RS12840 or F961_RS12175
   MetaNetX MNXR55233

4. 3-Dehydroshikimate hydro-lyase, EC 4.2.1.118
   3-Dehydroshikimate → Protocatechuate + Water  (cytosol)
   Genes: F961_RS12845
   MetaNetX MNXR68718

5. shikimate dehydrogenase, EC 1.1.1.25
   3-Dehydroshikimate + proton + Nicotinamide adenine dinucleotide phosphate - reduced ⇌ Nicotinamide adenine dinucleotide phosphate + Shikimate  (cytosol)
   Genes: F961_RS06930
   MetaNetX MNXR55917

6. shikimate kinase, EC 2.7.1.71
   ATP + Shikimate → ADP + proton + Shikimate 5-phosphate  (cytosol)
   Genes: 1217647.3.3407_1.peg
   MetaNetX MNXR4842

7. 3-phosphoshikimate 1-carboxyvinyltransferase, EC 2.5.1.19
   Phosphoenolpyruvate + Shikimate 5-phosphate ⇌ 5-O-(1-Carboxyvinyl)-3-phosphoshikimate + hydrogenphosphate  (cytosol)
   Genes: 1217647.3.687_23.peg
   MetaNetX MNXR4464

8. chorismate synthase, EC 4.2.3.5
   5-O-(1-Carboxyvinyl)-3-phosphoshikimate → chorismate + hydrogenphosphate  (cytosol)
   Genes: 1217647.3.1310.peg
   MetaNetX MNXR1160

9. chorismate mutase, EC 5.4.99.5
   chorismate → Prephenate  (cytosol)
   Genes: 1217647.3.686_10_13.peg
   MetaNetX MNXR1159

10. L-arogenate:2-oxoglutarate aminotransferase, EC 2.6.1.57
   L-Arogenate + Oxaloacetate ⇌ L-aspartate + Prephenate  (cytosol)
   Genes: 1217647.3.1526_21.peg or 1217647.3.1563_21.peg or 1217647.3.1579_21.peg or 1217647.3.2442_20.peg or 1217647.3.2877_21.peg or 1217647.3.3023_16.peg or 1217647.3.3611_21.peg or 1217647.3.3674_21.peg or 1217647.3.447_21.peg or 1217647.3.667_21.peg or 1217647.3.995_21.peg
   MetaNetX MNXR8691

11. prephenate dehydratase, EC 4.2.1.51
   proton + Prephenate → Carbon dioxide + Water + keto-phenylpyruvate  (cytosol)
   Genes: 1217647.3.686_10_13.peg
   MetaNetX MNXR4404

12. Phenylalanine Transaminase, EC 2.6.1.1, 2.6.1.42, 2.6.1.5, 2.6.1.57, 2.6.1.58, 2.6.1.9
   2-Oxoglutarate + L-phenylalanine ⇌ L-glutamate + keto-phenylpyruvate  (cytosol)
   Genes: 1217647.3.1526_21.peg or 1217647.3.1563_21.peg or 1217647.3.1579_21.peg or 1217647.3.2442_20.peg or 1217647.3.2877_21.peg or 1217647.3.3023_16.peg or 1217647.3.3611_21.peg or 1217647.3.3674_21.peg or 1217647.3.447_21.peg or 1217647.3.667_21.peg or 1217647.3.995_21.peg
   Rhea 25155; KEGG R00694; MetaNetX MNXR102631

13. Phenylpyruvate:Oxygen Oxidoreductase (Hydroxylating, Decarboxylating), EC 1.13.11.27
   O2 + keto-phenylpyruvate → 2-Hydroxyphenylacetate + Carbon dioxide  (cytosol)
   Genes: F961_RS08560
   Rhea 31110; KEGG R01372; MetaNetX MNXR103126

14. Quinate:pyrroloquinoline-quinone 5-oxidoreductase, EC 1.1.99.25
   Pyrroloquinoline-quinone + Quinate → 3-Dehydroquinate + Reduced pyrroloquinoline-quinone  (cytosol)
   Genes: F961_RS12855
   MetaNetX MNXR84091

15. Phenylacetaldehyde:NAD+ Oxidoreductase Phenylalanine Metabolism Styrene Degradation, EC 1.2.1.5
   Water + Nicotinamide adenine dinucleotide + phenylacetaldehyde → 2 proton + Nicotinamide adenine dinucleotide - reduced + phenylacetate  (cytosol)
   Genes: F961_RS12985
   MetaNetX MNXR652

16. Phenylacetate Coenzyme A Ligase, EC 6.2.1.30
   ATP + Coenzyme A + phenylacetate → AMP + phenylacetyl-CoA(4-) + Diphosphate  (cytosol)
   Genes: F961_RS15525
   Rhea 20959; KEGG R02539; MetaNetX MNXR102315

17. predicted multicomponent oxygenase/reductase subunit for phenylacetic acid degradation, EC 1.14.13.149
   Water + O2 + phenylacetyl-CoA(4-) → cis-dihydrodiol derivative of phenylacetyl-CoA  (cytosol)

18. Beta-ketoadipyl-CoA thiolase, EC 2.3.1.16
   Coenzyme A + cis-dihydrodiol derivative of phenylacetyl-CoA + Water → Acetyl-CoA + 3-hydroxyadipyl-CoA  (cytosol)

Subsystem: Phenylalanine metabolism